Folate biosynthesis in Lactiplantibacillus plantarum
Subsystem of Lactobacillus plantarum strain DSM 20246 (Tjmoutinho/Lactobacillus), a genome-scale metabolic model of Lactiplantibacillus plantarum. It holds 10 reactions and 8 genes.
The model file names no subsystems; reactions are grouped by the subsystem or pathway that their identifiers have in BiGG, VMH, KEGG or MetaCyc, so a group may be only a fragment of its pathway.

1. 2-amino-4-hydroxy-6-(D-erythro-1,2,3-trihydroxypropyl)-7,8-dihydropteridine glycolaldehyde-lyase, EC 4.1.2.25
   Dihydroneopterin <=> Glycolaldehyde + 6-hydroxymethyl dihydropterin  (cytosol)
   Genes: 1590_._346_._peg_._973

2. ATP:2-amino-4-hydroxy-6-hydroxymethyl-7,8-dihydropteridine 6'-pyrophosphotransferase, EC 2.7.6.3
   ATP + 6-hydroxymethyl dihydropterin <=> AMP + H+ + 2-Amino-4-hydroxy-6-hydroxymethyl-7-8-dihydropteridinediphosphate  (cytosol)
   Genes: 1590_._346_._peg_._972

3. 2-amino-4-hydroxy-6-hydroxymethyl-7,8-dihydropteridine-diphosphate:4-aminobenzoate 2-amino-4-hydroxydihydropteridine-6-methenyltransferase, EC 2.5.1.15
   ABEE + 2-Amino-4-hydroxy-6-hydroxymethyl-7-8-dihydropteridinediphosphate => PPi + H+ + Dihydropteroate  (cytosol)
   Genes: 1590_._346_._peg_._968 or 1590_._346_._peg_._522

4. 2-amino-4-hydroxy-6-hydroxymethyl-7,8-dihydropteridine:4-aminobenzoate 2-amino-4-hydroxydihydropteridine-6-methenyltransferase, EC 2.5.1.15
   ABEE + 6-hydroxymethyl dihydropterin <=> H2O + Dihydropteroate  (cytosol)
   Genes: 1590_._346_._peg_._968 or 1590_._346_._peg_._522

5. 7,8-dihydropteroate:L-glutamate ligase (ADP-forming), EC 6.3.2.12, 6.3.2.17
   ATP + L-Glutamate + Dihydropteroate => ADP + Phosphate + H+ + Dihydrofolate  (cytosol)
   Genes: (1590_._346_._peg_._2113 or 1590_._346_._peg_._970) and (1590_._346_._peg_._2113 or 1590_._346_._peg_._970)

6. GTP 8,9-hydrolase, EC 3.5.4.16
   H2O + GTP => Formamidopyrimidine nucleoside triphosphate  (cytosol)
   Genes: 1590_._346_._peg_._971 or 1590_._346_._peg_._1662

7. formamidopyrimidine nucleoside triphosphate amidohydrolase, EC 3.5.4.16
   H2O + Formamidopyrimidine nucleoside triphosphate <=> Formate + H+ + 2,5-Diaminopyrimidine nucleoside triphosphate  (cytosol)
   Genes: 1590_._346_._peg_._971 or 1590_._346_._peg_._1662

8. 2,5-Diaminopyrimidine nucleoside triphosphate mutase, EC 3.5.4.16
   2,5-Diaminopyrimidine nucleoside triphosphate <=> 2,5-Diamino-6-(5'-triphosphoryl-3',4'-trihydroxy-2'-oxopentyl)- amino-4-oxopyrimidine  (cytosol)
   Genes: 1590_._346_._peg_._971 or 1590_._346_._peg_._1662

9. 2-Amino-4-hydroxy-6-(erythro-1,2,3-trihydroxypropyl) dihydropteridine triphosphate hydrolase, EC 3.5.4.16
   2,5-Diamino-6-(5'-triphosphoryl-3',4'-trihydroxy-2'-oxopentyl)- amino-4-oxopyrimidine => H2O + 7,8-Dihydroneopterin 3'-triphosphate  (cytosol)
   Genes: 1590_._346_._peg_._971 or 1590_._346_._peg_._1662

10. Tetrahydrofolate:L-glutamate gamma-ligase (ADP-forming), EC 6.3.2.17
   ATP + L-Glutamate + Tetrahydrofolate => ADP + Phosphate + H+ + THF-L-glutamate  (cytosol)
   Genes: (1590_._346_._peg_._2113 or 1590_._346_._peg_._970) and (1590_._346_._peg_._2113 or 1590_._346_._peg_._970)

Genes: 1590_._346_._peg_._968, 1590_._346_._peg_._522, 1590_._346_._peg_._973, 1590_._346_._peg_._971, 1590_._346_._peg_._1662, 1590_._346_._peg_._972, 1590_._346_._peg_._2113, 1590_._346_._peg_._970